One subsystem of filtered-Reactions.tbl (DriesClose/Validation-PaRMMoSaHN), a genome-scale metabolic model of an organism or community that the file does not name: 25 reactions and 8 genes.

- NAD + Ethanol <-> H+ + NADH + Acetaldehyde in the cytosol. Ethanol:NAD+ oxidoreductase (EC 1.1.1.1), encoded by BCPNCO_19285 or BCPNCO_19935. KEGG R00754; MetaNetX MNXR95725.
- NAD + D-erythro-3-Methylmalate -> CO2 + NADH + 2-Oxobutyrate in the cytosol. (2R,3S)-3-methylmalate:NAD+ oxidoreductase (EC 1.1.1.85), encoded by BCPNCO_16175. KEGG R00994; MetaNetX MNXR106779.
- NAD + Glycerol <-> H+ + NADH + D-Glyceraldehyde in the cytosol. Glycerol:NAD+ oxidoreductase (EC 1.1.1.1), encoded by BCPNCO_19285 or BCPNCO_19935. KEGG R01036; MetaNetX MNXR95709.
- H2O + Acetyl-CoA + 3-Methyl-2-oxobutanoate -> H+ + CoA + 2-Isopropylmalate in the cytosol. acetyl-CoA:3-methyl-2-oxobutanoate C-acetyltransferase (thioester-hydrolysing, carboxymethyl-forming) (EC 2.3.3.13, 4.1.3.12), encoded by BCPNCO_01515. KEGG R01213; MetaNetX MNXR100879.
- 2-Isopropylmalate <-> H2O + 2-Isopropylmaleate in the cytosol. 2-Isopropylmalate hydro-lyase (EC 4.2.1.33), encoded by BCPNCO_05140 or BCPNCO_16185. KEGG R03968; MetaNetX MNXR100826.
- 3-Isopropylmalate <-> H2O + 2-Isopropylmaleate in the cytosol. 3-Isopropylmalate hydro-lyase (EC 4.2.1.33), encoded by BCPNCO_05140 or BCPNCO_16185. KEGG R04001; MetaNetX MNXR100827.
- 2-Isopropylmalate <-> 3-Isopropylmalate in the cytosol. 3-isopropylmalate dehydratase (EC 4.2.1.33), encoded by BCPNCO_05140 or BCPNCO_16185. KEGG R10170; MetaNetX MNXR113536.
- NAD + 3-Isopropylmalate <-> H+ + NADH + 2-isopropyl-3-oxosuccinate in the cytosol. 3-Isopropylmalate:NAD+ oxidoreductase (EC 1.1.1.85), encoded by BCPNCO_16175. KEGG R04426; MetaNetX MNXR100878.
- NAD + 3-Isopropylmalate -> CO2 + NADH + 4MOP in the cytosol. 3-isopropylmalate dehydrogenase (EC 1.1.1.85), encoded by BCPNCO_16175. KEGG R10052; MetaNetX MNXR113436.
- NAD + Retinol <-> H+ + NADH + Retinal in the cytosol. Retinol:NAD+ oxidoreductase (EC 1.1.1.1), encoded by BCPNCO_19285 or BCPNCO_19935. KEGG R02124; MetaNetX MNXR103439.
- H+ + NADH + Propanal <-> NAD + Optal in the cytosol. Propane-1,3-diol:NAD+ 1-oxidoreductase (EC 1.1.1.1), encoded by BCPNCO_19285 or BCPNCO_19415 or BCPNCO_19935. KEGG R02377; MetaNetX MNXR95727.
- NAD + 2-phenylethanol <-> H+ + NADH + alpha-Tolualdehyde in the cytosol. Phenylethylalcohol:NAD+ oxidoreductase (EC 1.1.1.1), encoded by BCPNCO_19285 or BCPNCO_19935. KEGG R02611; MetaNetX MNXR95722.
- H+ + 3MOP -> CO2 + 2-Methylbutanal in the cytosol. (3S)-3-Methyl-2-oxopentanoate carboxy-lyase (EC 4.1.1.72), encoded by BCPNCO_19235. KEGG R03894; MetaNetX MNXR94925.
- NAD + Tyrosol <-> H+ + NADH + 4-Hydroxyphenylacetaldehyde in the cytosol. 4-Hydroxyphenylethanol:NAD+ oxidoreductase (EC 1.1.1.1), encoded by BCPNCO_19285 or BCPNCO_19935. KEGG R04304; MetaNetX MNXR108795.
- NAD + 5beta-Cholestane-3alpha,7alpha,26-triol <-> H+ + NADH + 3alpha,7alpha-Dihydroxy-5beta-cholestan-26-al in the cytosol. rxn03282 (EC 1.1.1.1), encoded by BCPNCO_19285 or BCPNCO_19935. KEGG R04805; MetaNetX MNXR109129.
- NAD + 3,4-Dihydroxyphenylethyleneglycol <-> H+ + NADH + 3,4-Dihydroxymandelaldehyde in the cytosol. 3,4-Dihydroxyphenylethyleneglycol:NAD+ oxidoreductase (EC 1.1.1.1), encoded by BCPNCO_19285 or BCPNCO_19935. KEGG R04880; MetaNetX MNXR94833.
- NAD + Isoamyl alcohol <-> H+ + NADH + 3-Methylbutanal in the cytosol. 3-Methylbutanol:NAD(P) oxidoreductase (EC 1.1.1.1), encoded by BCPNCO_19285 or BCPNCO_19935. MetaNetX MNXR95720.
- NAD + 1-Naphthalenemethanol <-> H+ + NADH + 1-Naphthaldehyde in the cytosol. 1-hydroxymethylnaphthalene:NAD+ oxidoreductase (EC 1.1.1.1), encoded by BCPNCO_19285 or BCPNCO_19935. KEGG R06917; MetaNetX MNXR110642.
- NAD + (2-Naphthyl)methanol <-> H+ + NADH + 2-Naphthaldehyde in the cytosol. (2-naphthyl)methanol:NAD+ oxidoreductase (EC 1.1.1.1), encoded by BCPNCO_19285 or BCPNCO_19935. KEGG R06927; MetaNetX MNXR110652.
- H+ + NADH + Chloral hydrate -> H2O + NAD + Trichloroethanol in the cytosol. Trichloroethanol:NAD+ oxidoreductase (EC 1.1.1.1), encoded by BCPNCO_19285 or BCPNCO_19935. KEGG R07105; MetaNetX MNXR110813.
- H+ + NADH + Aldophosphamide <-> NAD + Alcophosphamide in the cytosol. alcophosphamide:NAD+ oxidoreductase (EC 1.1.1.1), encoded by BCPNCO_19285 or BCPNCO_19935. KEGG R08281; MetaNetX MNXR111836.
- NAD + 2-Phenyl-1,3-propanediol monocarbamate <-> H+ + NADH + 3-Carbamoyl-2-phenylpropionaldehyde in the cytosol. 2-phenyl-1,3-propanediol monocarbamate:NAD+ oxidoreductase (EC 1.1.1.1), encoded by BCPNCO_19285 or BCPNCO_19935. KEGG R08306; MetaNetX MNXR111858.
- NAD + 4-Hydroxy-5-phenyltetrahydro-1,3-oxazin-2-one <-> H+ + NADH + 5-Phenyl-1,3-oxazinane-2,4-dione in the cytosol. 4-hydroxy-5-phenyltetrahydro-1,3-oxazin-2-one:NAD+ oxidoreductase (EC 1.1.1.1), encoded by BCPNCO_19285 or BCPNCO_19935. KEGG R08310; MetaNetX MNXR111862.
- NAD + trans-3-Chloro-2-propene-1-ol <-> H+ + NADH + 3-Chloroallyl aldehyde in the cytosol. trans-3-Chloro-2-propene-1-ol:NAD+ oxidoreductase (EC 1.1.1.1), encoded by BCPNCO_19285 or BCPNCO_19935. KEGG R05233; MetaNetX MNXR109409.
- NAD + cis-3-Chloro-2-propene-1-ol <-> H+ + NADH + cis-3-Chloroallyl aldehyde in the cytosol. cis-3-Chloro-2-propene-1-ol:NAD+ oxidoreductase (EC 1.1.1.1), encoded by BCPNCO_19285 or BCPNCO_19935. KEGG R05234; MetaNetX MNXR109410.

Genes: BCPNCO_19285, BCPNCO_19935, BCPNCO_16175, BCPNCO_01515, BCPNCO_19415, BCPNCO_19235, BCPNCO_05140, BCPNCO_16185

Subsystem: 3-methylbutanol biosynthesis (engineered)